AGORA2 Escherichia coli E128010: Glycolysis/gluconeogenesis
Organism: Escherichia coli E128010
38 reactions and 65 genes.

1. 6-phospho-beta-glucosidase, EC 3.2.1.86
   H2O + Salicin 6-phosphate -> 2-(Hydroxymethyl)phenol + D-Glucose 6-phosphate  (cytosol)
   Genes: WP_000110341.1 or WP_000078722.1 or ECE128010_RS22325 or WP_001342496.1 or ECE128010_RS18615 or WP_000643210.1 or WP_000012623.1 or ECE128010_RS12015

2. alpha-D-Glucose 6-phosphate ketol-isomerase, EC 5.3.1.9
   D-Glucose 6-phosphate <-> beta-D-glucose 6-phosphate  (cytosol)
   Genes: WP_000790009.1 or ECE128010_RS13510

3. beta-D-Glucose 6-phosphate ketol-isomerase, EC 5.3.1.9
   beta-D-glucose 6-phosphate <-> D-Fructose 6-phosphate  (cytosol)
   Genes: WP_000790009.1 or ECE128010_RS13510

4. Phosphofructokinase, EC 2.7.1.11
   ATP + D-Fructose 6-phosphate -> ADP + D-Fructose 1,6-bisphosphate + H+  (cytosol)
   Genes: 670894.3.2521_22.peg or 670894.3.5163_23.peg

5. Fructose-Bisphosphate Aldolase, EC 4.1.2.13
   D-Fructose 1,6-bisphosphate <-> Dihydroxyacetone phosphate + Glyceraldehyde 3-phosphate  (cytosol)
   Genes: 670894.3.1138_5.peg or 670894.3.1241_5.peg or 670894.3.1967_4.peg

6. Triose-Phosphate Isomerase, EC 5.3.1.1
   Dihydroxyacetone phosphate <-> Glyceraldehyde 3-phosphate  (cytosol)
   Genes: 670894.3.2518_45.peg

7. Glyceraldehyde-3-Phosphate Dehydrogenase, EC 1.2.1.12, 1.2.1.59
   Glyceraldehyde 3-phosphate + NAD+ + phosphate <-> 3-Phospho-D-glyceroyl phosphate + H+ + NADH  (cytosol)
   Genes: 670894.3.225_11.peg

8. Acylphosphatase, EC 3.6.1.7
   3-Phospho-D-glyceroyl phosphate + H2O -> 3-Phospho-D-glycerate + H+ + phosphate  (cytosol)
   Genes: ECE128010_RS05560

9. Phosphoglycerate Kinase, EC 2.7.2.3
   3-Phospho-D-glycerate + ATP <-> 3-Phospho-D-glyceroyl phosphate + ADP  (cytosol)
   Genes: 670894.3.1240_30.peg

10. Diphosphoglyceromutase, EC 5.4.2.4
   3-Phospho-D-glyceroyl phosphate <-> 2,3-bisphosphonato-D-glycerate(5-) + H+  (cytosol)
   Genes: ECE128010_RS15730

11. Phosphoglycerate Mutase, EC 5.4.2.1, 5.4.2.11, 5.4.2.12
   D-Glycerate 2-phosphate <-> 3-Phospho-D-glycerate  (cytosol)
   Genes: 670894.3.4870_33.peg or 670894.3.583_33.peg

12. Fructose-Bisphosphatase, EC 3.1.3.11
   D-Fructose 1,6-bisphosphate + H2O -> D-Fructose 6-phosphate + phosphate  (cytosol)
   Genes: 670894.3.1231_10.peg or 670894.3.1799_8.peg or 670894.3.2512_10.peg

13. Glucose-6-Phosphate Isomerase, EC 5.3.1.9
   D-Glucose 6-phosphate <-> D-Fructose 6-phosphate  (cytosol)
   Genes: 670894.3.2409_27.peg

14. phosphoglucomutase, EC 5.4.2.2
   beta D-Glucose 1-phosphate <-> beta-D-glucose 6-phosphate  (cytosol)
   Genes: (ECE128010_RS18165 or WP_000775799.1) or (ECE128010_RS18165 or WP_000775799.1)

15. Phosphoglucomutase, EC 5.4.2.2, 5.4.2.5, 5.4.2.8
   D-Glucose 1-phosphate <-> D-Glucose 6-phosphate  (cytosol)
   Genes: ECE128010_RS03235 or (ECE128010_RS18165 or WP_000775799.1)

16. Salicin 6 phosphate glucohydrolase, EC 3.2.1.86
   H2O + Salicin 6-phosphate -> 2-(Hydroxymethyl)phenol + beta-D-glucose 6-phosphate  (cytosol)
   Genes: ECE128010_RS06990 or (WP_001342496.1 or WP_000078722.1 or ECE128010_RS22325 or WP_000110341.1 or ECE128010_RS12015 or WP_000643210.1 or WP_000012623.1 or ECE128010_RS18615) or (ECE128010_RS18615 or WP_000012623.1 or WP_000643210.1 or ECE128010_RS12015 or WP_000110341.1 or WP_000078722.1 or ECE128010_RS22325 or WP_001342496.1)

17. Arbutin 6-phosphate glucohydrolase, EC 3.2.1.86
   Arbutin 6-phosphate + H2O -> D-Glucose 6-phosphate + Hydroquinone  (cytosol)
   Genes: ECE128010_RS12015 or WP_000643210.1 or WP_000012623.1 or ECE128010_RS18615 or WP_001342496.1 or WP_000110341.1 or ECE128010_RS22325 or WP_000078722.1

18. Arbutin 6-phosphate glucohydrolase, EC 3.2.1.86
   Arbutin 6-phosphate + H2O -> beta-D-glucose 6-phosphate + Hydroquinone  (cytosol)
   Genes: ECE128010_RS06990 or (WP_000110341.1 or WP_000078722.1 or ECE128010_RS22325 or WP_001342496.1 or ECE128010_RS18615 or WP_000012623.1 or WP_000643210.1 or ECE128010_RS12015) or (WP_001342496.1 or ECE128010_RS22325 or WP_000078722.1 or WP_000110341.1 or WP_000643210.1 or WP_000012623.1 or ECE128010_RS12015 or ECE128010_RS18615)

19. alpha-D-Hexose 1-phosphate 1,6-phosphomutase
   alpha-D-Hexose 1-phosphate <-> alpha-D-Hexose 6-phosphate  (cytosol)
   Genes: ECE128010_RS18165 or WP_000775799.1

20. alcohol dehydrogenase (ethanol), EC 1.1.1.1, 1.1.1.71
   Ethanol + NAD+ <-> Acetaldehyde + H+ + NADH  (cytosol)
   Genes: (ECE128010_RS16115 or WP_001306295.1 or ECE128010_RS17775 or WP_000737339.1 or ECE128010_RS10685 or ECE128010_RS10215) or (ECE128010_RS10215 or ECE128010_RS10685 or WP_000737339.1 or ECE128010_RS16115 or ECE128010_RS17775 or WP_001306295.1)

21. Aldehyde Dehydrogenase (Acetaldehyde, NAD), EC 1.2.1.3, 1.2.1.5
   Acetaldehyde + H2O + NAD+ -> Acetate + 2 H+ + NADH  (cytosol)
   Genes: WP_001075711.1 or WP_000153502.1 or WP_000115948.1

22. Acetyl Coenzyme A Synthetase, EC 6.2.1.1
   Acetate + ATP + CoA -> Acetyl-CoA + AMP + Diphosphate  (cytosol)
   Genes: WP_000078239.1 or ECE128010_RS17035

23. pyruvate dehydrogenase (dihydrolipoamide) reversible, EC 2.3.1.12
   S-Acetyldihydrolipoamide + CoA <-> Acetyl-CoA + dihydrolipoamide  (cytosol)
   Genes: ECE128010_RS08290

24. pyruvate dehydrogenase (dihydrolipoamide dehydrogenase), EC 1.8.1.4
   dihydrolipoamide + NAD+ -> H+ + lipoamide + NADH  (cytosol)
   Genes: ECE128010_RS08295 or ECE128010_RS08295 or ECE128010_RS09145

25. aldehyde dehydrogenase D glyceraldehyde NAD
   D-Glyceraldehyde + H2O + NAD+ -> D-glycerate + 2 H+ + NADH  (cytosol)
   Genes: WP_000115948.1 or WP_000153502.1 or WP_001075711.1

26. 6-phospho-beta-glucosidase, EC 3.2.1.86
   6-Phospho-beta-D-glucosyl-(1,4)-D-glucose + H2O -> D-Glucose 6-phosphate + D-glucose  (cytosol)
   Genes: (ECE128010_RS18615 or ECE128010_RS12015 or WP_000012623.1 or WP_000643210.1 or WP_000110341.1 or ECE128010_RS22325 or WP_000078722.1 or WP_001342496.1) or (WP_001342496.1 or ECE128010_RS22325 or WP_000078722.1 or WP_000110341.1 or WP_000643210.1 or WP_000012623.1 or ECE128010_RS12015 or ECE128010_RS18615)

27. aldose 1-epimerase (glucose), reversible, EC 5.1.3.3
   beta D-glucose <-> D-glucose  (cytosol)
   Genes: (WP_001167553.1 or ECE128010_RS02390) or ECE128010_RS02375

28. Hexokinase (D-Glucose:ATP), EC 2.7.1.1, 2.7.1.2
   ATP + D-glucose -> ADP + D-Glucose 6-phosphate + H+  (cytosol)
   Genes: ECE128010_RS05210 or WP_000170346.1

29. Enolase, EC 4.2.1.11
   D-Glycerate 2-phosphate <-> H2O + Phosphoenolpyruvate  (cytosol)
   Genes: 670894.3.3758_3.peg

30. Pyruvate Kinase, EC 2.7.1.40
   ADP + H+ + Phosphoenolpyruvate -> ATP + Pyruvate  (cytosol)
   Genes: 670894.3.328_36.peg or 670894.3.5035_36.peg

31. L-Lactate Dehydrogenase, EC 1.1.1.27
   L-lactate + NAD+ <-> H+ + NADH + Pyruvate  (cytosol)
   Genes: ECE128010_RS10765 or ECE128010_RS10765

32. phosphoenolpyruvate synthase, EC 2.7.9.2
   ATP + H2O + Pyruvate -> AMP + 2 H+ + Phosphoenolpyruvate + phosphate  (cytosol)
   Genes: ECE128010_RS22995 or WP_000069364.1

33. fructose-1-phosphate kinase, EC 2.7.1.56
   ATP + D-Fructose 1-phosphate -> ADP + D-Fructose 1,6-bisphosphate + H+  (cytosol)
   Genes: ((WP_000091263.1 or ECE128010_RS15170) and unknown gene) or (ECE128010_RS02385 or WP_000053415.1)

34. Glucose-1-phosphatase, irreversible
   D-Glucose 1-phosphate + H2O -> D-glucose + phosphate  (cytosol)
   Genes: ECE128010_RS00035

35. glucose-1-phosphate adenylyltransferase, EC 2.7.7.27
   ATP + D-Glucose 1-phosphate + H+ -> ADP alpha-D-glucoside(2-) + Diphosphate  (cytosol)
   Genes: unknown gene and (ECE128010_RS19510 or WP_000253975.1)

36. ATPD-glucose 6-phosphotransferase, EC 2.7.1.1
   ATP + beta D-glucose -> ADP + beta-D-glucose 6-phosphate + H+  (cytosol)
   Genes: WP_000170346.1 or ECE128010_RS05210

37. 3-Phospho-D-erythronate hydro-lyase
   3-Phospho-D-erythronate <-> H2O + Phosphoenol-4-deoxy-3-tetrulosonate  (cytosol)
   Genes: ECE128010_RS00880 or WP_001255609.1

38. Phosphofructokinase, EC 2.7.1.11
   ATP + D-Tagatose 6-phosphate -> ADP + H+ + D-Tagatose 1,6-biphosphate  (cytosol)
   Genes: (unknown gene and (ECE128010_RS15170 or WP_000091263.1)) or ECE128010_RS12945 or (ECE128010_RS02385 or WP_000053415.1)